640132.3 (emmamglass/ProbioticsAndWomensHealth): Arginine and proline metabolism
Organism: Segniliparus rotundus DSM 44985
28 reactions and 36 genes.
The model file names no subsystems; reactions are grouped by the subsystem or pathway that their identifiers have in BiGG, VMH, KEGG or MetaCyc, so a group may be only a fragment of its pathway.
Gene identifiers with a prefix, such as srt:Srot_2794, appear to be sequence matches in KEGG and can belong to other species.

reaction | equation | compartment | EC | gene rule | PMID
rxn03424_c: L-erythro-4-Hydroxyglutamate:NAD+ oxidoreductase | 4-Hydroxy-L-glutamate + NADH + 2 H+ <=> L-4-Hydroxyglutamatesemialdehyde + H2O + NAD | cytosol | 1.5.1.12, 1.5.99.8 | srt:Srot_2794 or tim:GMBLW1_00390 | -
rxn38142_c: 4-Guanidinobutanamide amidohydrolase | 4-Guanidinobutanamide + H2O => 4-Guanidinobutanoate + NH3 | cytosol | 3.5.1.4 | srt:Srot_2723 or lagg:B0E33_10030 | -
rxn30397_c: HPROa | trans-4-Hydroxy-L-proline + NAD <=> 3-Hydroxy-L-1-pyrroline-5-carboxylate + NADH + 2 H+ | cytosol | 1.5.1.2 | srt:Srot_1638 | -
rxn30398_c: L-hydroxyproline dehydrogenase (NADP) | NADP + trans-4-Hydroxy-L-proline <=> NADPH + 2 H+ + 3-Hydroxy-L-1-pyrroline-5-carboxylate | cytosol | 1.5.1.2 | srt:Srot_1638 | -
rxn33452_c: Agmatinase | Agmatine + H2O => Urea + Putrescine | cytosol | 3.5.3.11 | srt:Srot_2173 | -
rxn35318_c: Urea:carbon-dioxide ligase (ADP-forming) | ATP + Urea + H2CO3 <=> Allophanate + ADP + Phosphate + H+ | cytosol | 6.3.4.6 | srt:Srot_2308 | -
rxn00002_c: Urea-1-carboxylate amidohydrolase | Allophanate + H2O + 3 H+ => 2 CO2 + 2 NH3 | cytosol | 3.5.1.54 | acb:A1S_1269 or srt:Srot_2307 or rle:pRL100433 or ndp:E2C04_14660 | -
rxn00856_c: putrescine:2-oxoglutarate aminotransferase | 2-Oxoglutarate + Putrescine <=> L-Glutamate + 4-Aminobutanal | cytosol | 2.6.1.29, 2.6.1.82 | ssyi:EKG83_25585 | -
rxn33820_c: L-Glutamate 5-semialdehyde:NAD+ oxidoreductase | L-Glutamate5-semialdehyde + H2O + NAD <=> NADH + L-Glutamate + 2 H+ | cytosol | 1.2.1.88, 1.5.1.12 | srt:Srot_2794 or tim:GMBLW1_00390 | -
rxn38123_c: ATP-L-glutamate 5-phosphotransferase | ATP + L-Glutamate <=> L-Glutamyl 5-phosphate + ADP | cytosol | 2.7.2.11 | srt:Srot_1751 | -
rxn34567_c: Glutamate-5-Semialdehyde Dehydrogenase, Glyoxysome | NADPH + H+ + L-Glutamyl 5-phosphate => NADP + Phosphate + L-Glutamate5-semialdehyde | cytosol | 1.2.1.41 | srt:Srot_1000 | -
rxn33610_c: Amino-Acid N-Acetyltransferase | Acetyl-CoA + L-Glutamate => N-Acetyl-L-glutamate + CoA + H+ | cytosol | 2.3.1.1 | sast:CD934_11240 or srt:Srot_0929 or srt:Srot_0980 or pnp:IJ22_21310 or rpc:RPC_0524 | -
rxn30332_c: ACETYLGLUTKIN-RXN | ATP + N-Acetyl-L-glutamate <=> n-acetylglutamyl-phosphate + ADP | cytosol | 2.7.2.8 | srt:Srot_0981 | -
rxn30339_c: N-Acetyl-G-Glutamyl-Phosphate Reductase, Irreversible, Mitochondrial | NADPH + H+ + n-acetylglutamyl-phosphate <=> 2-Acetamido-5-oxopentanoate + NADP + Phosphate | cytosol | 1.2.1.38 | srt:Srot_0979 | -
rxn30089_c: 2-N-acetyl-L-ornithine:2-oxoglutarate 5-aminotransferase | 2-Oxoglutarate + N-Acetylornithine <=> L-Glutamate + 2-Acetamido-5-oxopentanoate | cytosol | 2.6.1.11 | rha:RHA1_ro10420 or srt:Srot_0982 | -
rxn38121_c: 2-N-acetyl-L-ornithine:L-glutamate N-acetyltransferase | N-Acetylornithine + L-Glutamate <=> Ornithine + N-Acetyl-L-glutamate | cytosol | 2.3.1.35 | srt:Srot_0980 or rpc:RPC_0524 | -
rxn28051_c: Carbamoyl-phosphate:L-ornithine carbamoyltransferase | Ornithine + Carbamoylphosphate => Citrulline + Phosphate + H+ | cytosol | 2.1.3.3 | srt:Srot_1550 | -
rxn00471_c: L-Ornithine Ammonia-Lyase (Cyclizing; L-Proline-Forming) | Ornithine => L-Proline + NH3 | cytosol | 4.3.1.12 | nfa:NFA_48620 or sma:SAVERM_5617 or car:cauri_1343 | -
rxn38909_c: 1-pyrroline-5-carboxylate reductase | NADP + L-Proline <=> NADPH + 2 H+ + 1-Pyrroline-5-carboxylate | cytosol | 1.5.1.2 | srt:Srot_1638 | -
rxn38910_c: 1-pyrroline-5-carboxylate reductase | NAD + L-Proline <=> NADH + 2 H+ + 1-Pyrroline-5-carboxylate | cytosol | 1.5.1.2 | srt:Srot_1638 | -
rxn00933_c: Proline Racemase | L-Proline => D-Proline | cytosol | 5.1.1.4 | hdi:HDIA_0807 | -
rxn31977_c: Ornithine Decarboxylase | Ornithine + H+ => CO2 + Putrescine | cytosol | 4.1.1.17 | srt:Srot_2174 or nsh:GXM_10276 | -
rxn14077_c: putrescine:pyruvate aminotransferase | Pyruvate + Putrescine <=> L-Alanine + 4-Aminobutanal | cytosol | 2.6.1.-, 2.6.1.113, 2.6.1.29 | cag:Cagg_2915 | -
rxn33132_c: 4-Aminobutyraldehyde:NAD+ oxidoreductase | 4-Aminobutanal + H2O + NADP <=> GABA + NADPH + 2 H+ | cytosol | 1.2.1.3 | sma:SAVERM_2579 or srt:Srot_1937 or srt:Srot_1892 | -
rxn30209_c: 1-pyrroline dehydrogenase | H2O + NAD + 4-Aminobutanal <=> NADH + 2 H+ + GABA | cytosol | 1.2.1.-, 1.2.1.19, 1.2.1.3 | sma:SAVERM_2579 or srt:Srot_1937 or srt:Srot_1892 | -
rxn00855_c: Acetyl-Coa:Putrescine N-Acetyltransferase | Acetyl-CoA + Putrescine => N-Acetylputrescine + CoA + H+ | cytosol | 2.3.1.57 | srt:Srot_0635 | -
rxn31997_c: N-Acetylputrescine:oxygen | N-Acetylputrescine + H2O + O2 => NH3 + H2O2 + N4-Acetylaminobutanal | cytosol | 1.4.3.4 | micc:AUP74_02000 | -
rxn33696_c: N4-Acetylaminobutanal:NAD+ oxidoreductase | N4-Acetylaminobutanal + H2O + NAD <=> 4-Acetamidobutanoate + NADH + 2 H+ | cytosol | 1.2.1.3 | sma:SAVERM_2579 or srt:Srot_1937 or srt:Srot_1892 | -

Genes: srt:Srot_1550, sma:SAVERM_2579, srt:Srot_1937, srt:Srot_1892, nfa:NFA_48620, sma:SAVERM_5617, car:cauri_1343, srt:Srot_2794, tim:GMBLW1_00390, srt:Srot_2723, lagg:B0E33_10030, micc:AUP74_02000, ssyi:EKG83_25585, srt:Srot_1751, cag:Cagg_2915, srt:Srot_1638, srt:Srot_2173, sast:CD934_11240, srt:Srot_0929, srt:Srot_0980, pnp:IJ22_21310, rpc:RPC_0524, srt:Srot_2308, acb:A1S_1269, srt:Srot_2307, rle:pRL100433, ndp:E2C04_14660, srt:Srot_0981, srt:Srot_0979, srt:Srot_2174, nsh:GXM_10276, rha:RHA1_ro10420, srt:Srot_0982, srt:Srot_0635, srt:Srot_1000, hdi:HDIA_0807